lane122s000720_shovill (franciscozorrilla/soil_auxo): Cysteine Metabolism
Organism: an organism or community that the file does not name
12 reactions and 14 genes.
The model file names no subsystems; reactions are grouped by the subsystem or pathway that their identifiers have in BiGG, VMH, KEGG or MetaCyc, so a group may be only a fragment of its pathway.

- Adenosine 5'-phosphosulfate + ATP => ADP + H+ + 3'-Phosphoadenylyl sulfate in the cytosol. Adenylyl-sulfate kinase (EC 2.7.1.25), encoded by contig00001_209 or contig00001_710.
- 3'-Phosphoadenylyl sulfate + Reduced thioredoxin => 2 H+ + Adenosine 3',5'-bisphosphate + Sulfite + Oxidized thioredoxin in the cytosol. Phosphoadenylyl-sulfate reductase (thioredoxin) (EC 1.8.4.8), encoded by contig00001_2046 or contig00001_707 or contig00003_146.
- H2O + Adenosine 3',5'-bisphosphate => AMP + Phosphate in the cytosol. 3',5'-bisphosphate nucleotidase (EC 3.1.3.7, 3.1.3.97), no gene assigned.
- Cys Gly + H2O => L-Cysteine + Glycine in the cytosol. Alanyl aminopeptidase (cys-gly) (EC 3.4.11.1, 3.4.11.2, 3.4.11.23, 3.4.13.-, 3.4.13.18), encoded by contig00001_1574 or contig00001_1946 or contig00002_110.
- L-Cysteine <=> L-Alanine + Sulfur in the cytosol. Cysteine desulfurase, encoded by contig00001_1946.
- 2-Oxoglutarate + L-Cysteine => L-Glutamate + Mercaptopyruvate in the cytosol. Cysteine transaminase (EC 2.6.1.1, 2.6.1.3), encoded by contig00003_216.
- Acetyl-CoA + L-Serine <=> O-Acetyl-L-serine + CoA in the cytosol. Serine O-acetyltransferase (EC 2.3.1.30), encoded by contig00001_235 or contig00007_11.
- O-Acetyl-L-serine + Reduced thioredoxin + Thiosulfate => Acetate + L-Cysteine + H+ + Sulfite + Oxidized thioredoxin in the cytosol. Cysteine synthase  Thiosulfate (EC 2.5.1.47, 2.5.1.49, 4.2.99.8), encoded by contig00008_10.
- O-Acetyl-L-serine + Hydrogen sulfide => Acetate + L-Cysteine + H+ in the cytosol. Cysteine synthase (EC 2.5.1.47, 2.5.1.65), encoded by contig00001_2196.
- O-Acetyl-L-serine + Hydrogen sulfide => Acetate + L-Cysteine + H+ in the cytosol. Cysteine synthase (EC 2.5.1.47, 2.5.1.65), encoded by contig00008_10.
- O-Acetyl-L-serine + Thiosulfate => Acetate + S-Sulfo-L-cysteine in the cytosol. O-acetyl-L-serine sulfhydrylase (EC 2.5.1.47), encoded by contig00001_311 or contig00008_10.
- 2 Reduced glutathione + S-Sulfo-L-cysteine => L-Cysteine + Oxidized glutathione + H+ + Sulfite in the cytosol. S-sulfo-L-cysteine sulfite lyase, no gene assigned.